# Metabolic pathways - Mycteria americana (wood stork) (part 7 of 12)
KEGG pathway mame01100
Organism: Mycteria americana (wood stork) (Eukaryotes > Animals > Birds > other Neoaves)
The steps and any description are KEGG's general ones. This genome's genes are matched to them by orthology.
Only part of this genome's gene assignments is listed here.

[Further reactions]
Acetyl-CoA <=> Malonyl-CoA. Malonyl-CoA <=> Acetyl-CoA + CO2 (R00233, EC 4.1.1.9). Catalysed by malonyl-CoA decarboxylase: MLYCD (142414053).
Malonyl-CoA <=> Very-long-chain 3-oxoacyl-CoA. Very-long-chain acyl-CoA + Malonyl-CoA <=> Very-long-chain 3-oxoacyl-CoA + CO2 + CoA (R10825, EC 2.3.1.199). Catalysed by elongation of very long chain fatty acids protein 6: ELOVL6; elongation of very long chain fatty acids protein 2: ELOVL2 (142406683); elongation of very long chain fatty acids protein 5: ELOVL5 (142408089); elongation of very long chain fatty acids protein 4: ELOVL4 (142407672), 142412766; elongation of very long chain fatty acids protein 7: ELOVL7 (142422037).
Acetoacetyl-CoA <=> Acetoacetate. Succinyl-CoA + Acetoacetate <=> Succinate + Acetoacetyl-CoA (R00410, EC 2.8.3.5). Catalysed by 3-oxoacid CoA-transferase: OXCT1 (142421737).
Acetoacetyl-CoA <=> Acetoacetate. ATP + Acetoacetate + CoA <=> AMP + Diphosphate + Acetoacetyl-CoA (R01357, EC 6.2.1.16). Catalysed by acetoacetyl-CoA synthetase: AACS (142416564).
Cholesterol <=> Cholesterol sulfate. Cholesterol + Sulfate <=> Cholesterol sulfate + H2O (R08941, EC 3.1.6.2). Catalysed by steryl-sulfatase: STS (142419573).
Cholesterol <=> Cholesterol sulfate. Cholesterol + 3'-Phosphoadenylyl sulfate <=> Cholesterol sulfate + Adenosine 3',5'-bisphosphate (R08977, EC 2.8.2.2). Catalysed by alcohol sulfotransferase: SULT2B1 (142403276), 142421196.
Cholesterol <=> 7-Dehydrocholesterol. Cholesterol + Oxygen + NADH + H+ <=> 7-Dehydrocholesterol + NAD+ + 2 H2O (R11007, EC 1.14.19.21). Catalysed by cholesterol 7-desaturase: 142418334.
Cholesterol <=> 7-Dehydrocholesterol. Cholesterol + Oxygen + NADPH + H+ <=> 7-Dehydrocholesterol + NADP+ + 2 H2O (R11008, EC 1.14.19.21). Catalysed by cholesterol 7-desaturase: 142418334.
3alpha,7alpha-Dihydroxy-5beta-cholestane <=> 3alpha,7alpha,12alpha-Trihydroxy-5beta-cholestane. 3alpha,7alpha-Dihydroxy-5beta-cholestane + [Reduced NADPH---hemoprotein reductase] + Oxygen <=> 3alpha,7alpha,12alpha-Trihydroxy-5beta-cholestane + [Oxidized NADPH---hemoprotein reductase] + H2O (R07204, EC 1.14.14.139). Catalysed by sterol 12-alpha-hydroxylase: CYP8B1.
Episterol <=> 5,7,24(28)-Ergostatrienol. Episterol + 2 Ferrocytochrome b5 + Oxygen + 2 H+ <=> 5,7,24(28)-Ergostatrienol + 2 Ferricytochrome b5 + 2 H2O (R07505). Catalysed by Delta7-sterol 5-desaturase: SC5D.
24-Methylenecholesterol <=> 24-epi-Campesterol. 24-Methylenecholesterol + NADPH + H+ <=> 24-epi-Campesterol + NADP+ (R11096, EC 1.3.1.-). Catalysed by Delta24-sterol reductase: DHCR24.
beta-Alanine <=> beta-Alanyl-L-lysine. ATP + L-Lysine + beta-Alanine <=> ADP + Orthophosphate + beta-Alanyl-L-lysine (R00910, EC 6.3.2.11). Catalysed by carnosine synthase: CARNS1 (142409643).
beta-Alanine <=> Carnosine. ATP + L-Histidine + beta-Alanine <=> ADP + Orthophosphate + Carnosine (R01164, EC 6.3.2.11). Catalysed by carnosine synthase: CARNS1.
Carnosine <=> beta-Alanyl-N(pi)-methyl-L-histidine. S-Adenosyl-L-methionine + Carnosine <=> S-Adenosyl-L-homocysteine + beta-Alanyl-N(pi)-methyl-L-histidine (R02144, EC 2.1.1.22). Catalysed by carnosine N-methyltransferase: CARNMT1 (142402656), 142402931.
beta-Alanine <=> Carnosine. Carnosine + H2O <=> beta-Alanine + L-Histidine (R01166, EC 3.4.13.18, 3.4.13.20). Catalysed by beta-Ala-His dipeptidase: CNDP1 (142405998); cytosolic nonspecific dipeptidase: CNDP2 (142405999).
beta-Alanine + N(pi)-Methyl-L-histidine <=> beta-Alanyl-N(pi)-methyl-L-histidine. ATP + N(pi)-Methyl-L-histidine + beta-Alanine <=> ADP + Orthophosphate + beta-Alanyl-N(pi)-methyl-L-histidine (R03286, EC 6.3.2.11). Catalysed by carnosine synthase: CARNS1.
beta-Alanine + N(pi)-Methyl-L-histidine <=> beta-Alanyl-N(pi)-methyl-L-histidine. beta-Alanyl-N(pi)-methyl-L-histidine + H2O <=> beta-Alanine + N(pi)-Methyl-L-histidine (R03288, EC 3.4.13.20). Catalysed by beta-Ala-His dipeptidase: CNDP1.
3-Oxopropanoate <=> beta-Alanine. beta-Alanine + 2-Oxoglutarate <=> 3-Oxopropanoate + L-Glutamate (R00908, EC 2.6.1.19). Catalysed by 4-aminobutyrate aminotransferase / (S)-3-amino-2-methylpropionate transaminase: ABAT.
Propanoyl-CoA <=> (S)-Methylmalonyl-CoA. (S)-Methylmalonyl-CoA <=> Propanoyl-CoA + CO2 (R00923, EC 4.1.1.-). Catalysed by ethylmalonyl-CoA/methylmalonyl-CoA decarboxylase: ECHDC1 (142408331).
Methylmalonate <=> (R)-Methylmalonyl-CoA. Methylmalonate + CoA + ATP <=> (R)-Methylmalonyl-CoA + AMP + Diphosphate (R03383, EC 6.2.1.-). Catalysed by malonyl-CoA/methylmalonyl-CoA synthetase: ACSF3 (142414163).
Propanoyl-CoA <=> 2-Methylacetoacetyl-CoA. Propanoyl-CoA + Acetyl-CoA <=> CoA + 2-Methylacetoacetyl-CoA (R00927, EC 2.3.1.16). Catalysed by acetyl-CoA acyltransferase 2: ACAA2; acetyl-CoA acyltransferase: HADHB; acetyl-CoA acyltransferase 1: ACAA1.
Propanoyl-CoA <=> Enzyme N6-(S-propyldihydrolipoyl)lysine. Propanoyl-CoA + Enzyme N6-(dihydrolipoyl)lysine <=> CoA + Enzyme N6-(S-propyldihydrolipoyl)lysine (R10998, EC 2.3.1.168). Catalysed by 2-oxoisovalerate dehydrogenase E2 component (dihydrolipoyl transacylase): DBT.
L-Glutamate <=> L-Glutamine. L-Glutamine + H2O <=> L-Glutamate + Ammonia (R00256, EC 3.5.1.2, 6.3.5.5). Catalysed by glutaminase: GLS (142414297); carbamoyl-phosphate synthase / aspartate carbamoyltransferase / dihydroorotase: CAD.
2-Oxoglutaramate <=> 2-Oxoglutarate. 2-Oxoglutaramate + H2O <=> 2-Oxoglutarate + Ammonia (R00269, EC 3.5.1.3). Catalysed by omega-amidase: NIT2 (142415587).
2-Oxoglutarate <=> L-Glutamate. L-Glutamate + NAD+ + H2O <=> 2-Oxoglutarate + Ammonia + NADH + H+ (R00243, EC 1.4.1.3). Catalysed by glutamate dehydrogenase (NAD(P)+): GLUD1, 142413610.
Glycine + 2-Oxoglutarate <=> Glyoxylate + L-Glutamate. Glycine + H2O + Oxygen <=> Glyoxylate + Ammonia + Hydrogen peroxide (R00366, EC 1.4.3.3). Catalysed by D-amino-acid oxidase: DAO (142416480).
Glyoxylate <=> Glycolate. Glycolate + NADP+ <=> Glyoxylate + NADPH + H+ (R00465, EC 1.1.1.79). Catalysed by glyoxylate/hydroxypyruvate reductase: GRHPR.
Glyoxylate <=> (4R)-4-Hydroxy-2-oxoglutarate. (4R)-4-Hydroxy-2-oxoglutarate <=> Pyruvate + Glyoxylate (R00471, EC 4.1.3.16). Catalysed by 4-hydroxy-2-oxoglutarate aldolase: HOGA1 (142410899).
(4R)-4-Hydroxy-2-oxoglutarate <=> L-erythro-4-Hydroxyglutamate. L-erythro-4-Hydroxyglutamate + 2-Oxoglutarate <=> (4R)-4-Hydroxy-2-oxoglutarate + L-Glutamate (R05052, EC 2.6.1.1). Catalysed by aspartate aminotransferase, cytoplasmic: GOT1; aspartate aminotransferase, mitochondrial: GOT2.
L-Serine + Glyoxylate <=> Glycine + Hydroxypyruvate. L-Serine + Pyruvate <=> Hydroxypyruvate + L-Alanine (R00585, EC 2.6.1.51). Catalysed by alanine-glyoxylate transaminase / serine-glyoxylate transaminase / serine-pyruvate transaminase: AGXT.
Pyridoxine <=> Pyridoxine phosphate. ATP + Pyridoxine <=> ADP + Pyridoxine phosphate (R01909, EC 2.7.1.35). Catalysed by pyridoxine kinase: PDXK (142418166).
Pyridoxine <=> Pyridoxine phosphate. Pyridoxine + Orthophosphate <=> Pyridoxine phosphate + H2O (R01911, EC 3.1.3.74). Catalysed by pyridoxal phosphatase: PDXP (142409478); pyridoxal phosphate phosphatase PHOSPHO2: PHOSPHO2 (142414854).
Hydroxypyruvate <=> 2-Hydroxy-3-oxopropanoate (R01394, EC 5.3.1.22). Catalysed by hydroxypyruvate isomerase: HYI (142412781).
Glycine <=> L-2-Amino-3-oxobutanoic acid. Acetyl-CoA + Glycine <=> CoA + L-2-Amino-3-oxobutanoic acid (R00371, EC 2.3.1.29). Catalysed by glycine C-acetyltransferase: GCAT (142409448).
Glycine <=> L-Threonine. L-Threonine <=> Glycine + Acetaldehyde (R00751, EC 4.1.2.48). Catalysed by threonine aldolase: 142417715.
L-Threonine <=> L-2-Amino-3-oxobutanoic acid. L-Threonine + NAD+ <=> L-2-Amino-3-oxobutanoic acid + NADH + H+ (R01465, EC 1.1.1.103). Catalysed by threonine 3-dehydrogenase: 142407939.
L-Aspartate <=> N-Acetyl-L-aspartate. Acetyl-CoA + L-Aspartate <=> CoA + N-Acetyl-L-aspartate (R00487, EC 2.3.1.17). Catalysed by aspartate N-acetyltransferase: ASPNAT (142408885).
L-Aspartate <=> N-Acetyl-L-aspartate. N-Acetyl-L-aspartate + H2O <=> Acetate + L-Aspartate (R00488, EC 3.5.1.15). Catalysed by aspartoacylase: ASPA (142417520).
Acetate <=> Acetyl-CoA. Acetyl-CoA + H2O <=> CoA + Acetate (R00227, EC 3.1.2.1). Catalysed by acetyl-CoA hydrolase: ACOT12 (142421729).
Acetate <=> Acetyl adenylate. ATP + Acetate <=> Diphosphate + Acetyl adenylate (R00316, EC 6.2.1.1). Catalysed by acetyl-CoA synthetase: ACSS1, 142410521, ACSS2.
Acetyl adenylate <=> Acetyl-CoA. Acetyl adenylate + CoA <=> AMP + Acetyl-CoA (R00236, EC 6.2.1.1). Catalysed by acetyl-CoA synthetase: ACSS1, 142410521, ACSS2.
Acetaldehyde <=> Acetate. Acetaldehyde + NAD+ + H2O <=> Acetate + NADH + H+ (R00710, EC 1.2.1.3). Catalysed by aldehyde dehydrogenase (NAD+): ALDH16A1, ALDH2, 142417284; aldehyde dehydrogenase family 9 member A1: ALDH9A1; aldehyde dehydrogenase family 7 member A1: ALDH7A1.
Acetaldehyde <=> Acetate. Acetaldehyde + NADP+ + H2O <=> Acetate + NADPH + H+ (R00711, EC 1.2.1.5). Catalysed by aldehyde dehydrogenase (NAD(P)+): 142409997.
Pyruvate <=> (R)-Lactate. (R)-Lactate + 2 Ferricytochrome c <=> Pyruvate + 2 Ferrocytochrome c + 2 H+ (R00197, EC 1.1.2.4). Catalysed by D-lactate dehydrogenase (cytochrome): 142413483.
Acetyl phosphate <=> Acetate. Acetyl phosphate + H2O <=> Acetate + Orthophosphate (R00317, EC 3.6.1.7). Catalysed by acylphosphatase: ACYP2 (142407477), ACYP1 (142410531).
Pyruvate <=> Acetyl-CoA. Pyruvate + CoA + NAD+ <=> Acetyl-CoA + CO2 + NADH + H+ (R00209, EC 1.2.1.104). Catalysed by pyruvate dehydrogenase E1 component subunit alpha: PDHA1 (142418965); pyruvate dehydrogenase E1 component subunit beta: PDHB (142415705); dihydrolipoyl dehydrogenase: DLD; pyruvate dehydrogenase E2 component (dihydrolipoyllysine-residue acetyltransferase): DLAT (142418885).
Pyruvate <=> (S)-Lactate. (S)-Lactate + NAD+ <=> Pyruvate + NADH + H+ (R00703, EC 1.1.1.27). Catalysed by L-lactate dehydrogenase: 142410202, LDHB (142411957).
Pyruvate <=> L-Cysteine. L-Cysteine + H2O <=> Hydrogen sulfide + Pyruvate + Ammonia (R00782, EC 4.4.1.13). Catalysed by kynurenine---oxoglutarate transaminase / cysteine-S-conjugate beta-lyase / glutamine---phenylpyruvate transaminase: KYAT3, KYAT1.
L-Cystine <=> Thiocysteine. L-Cystine + H2O <=> Pyruvate + Ammonia + Thiocysteine (R02408, EC 4.4.1.13). Catalysed by kynurenine---oxoglutarate transaminase / cysteine-S-conjugate beta-lyase / glutamine---phenylpyruvate transaminase: KYAT3, KYAT1.
L-Cysteate <=> 3-Sulfopyruvate. L-Cysteate + 2-Oxoglutarate <=> 3-Sulfopyruvate + L-Glutamate (R02433, EC 2.6.1.1). Catalysed by aspartate aminotransferase, cytoplasmic: GOT1; aspartate aminotransferase, mitochondrial: GOT2.
Pyruvate <=> Mercaptopyruvate. Mercaptopyruvate + Thioredoxin <=> Hydrogen sulfide + Pyruvate + Thioredoxin disulfide (R03105, EC 2.8.1.2). Catalysed by thiosulfate/3-mercaptopyruvate sulfurtransferase: MPST (142409576), 142409593.
Mercaptopyruvate <=> L-Cysteine. L-Cysteine + 2-Oxoglutarate <=> Mercaptopyruvate + L-Glutamate (R00895, EC 2.6.1.3). Catalysed by cysteine transaminase: CISD1 (142411477).
3-Sulfinylpyruvate <=> 3-Sulfino-L-alanine. 3-Sulfino-L-alanine + 2-Oxoglutarate <=> 3-Sulfinylpyruvate + L-Glutamate (R02619, EC 2.6.1.1). Catalysed by aspartate aminotransferase, cytoplasmic: GOT1; aspartate aminotransferase, mitochondrial: GOT2.
3-Sulfino-L-alanine <=> L-Cysteine. L-Cysteine + Oxygen <=> 3-Sulfino-L-alanine (R00893, EC 1.13.11.20). Catalysed by cysteine dioxygenase: CDO1 (142422091).
L-Cysteine + [Enzyme]-cysteine <=> [Enzyme]-S-sulfanylcysteine. [Enzyme]-cysteine + L-Cysteine <=> [Enzyme]-S-sulfanylcysteine + L-Alanine (R07460, EC 2.8.1.7). Catalysed by cysteine desulfurase: NFS1 (142416968).
3-Sulfino-L-alanine <=> Hypotaurine. 3-Sulfino-L-alanine <=> Hypotaurine + CO2 (R02466, EC 4.1.1.15). Catalysed by glutamate decarboxylase: GAD2, GAD1.
Taurine <=> L-Cysteate. L-Cysteate <=> Taurine + CO2 (R01682, EC 4.1.1.15). Catalysed by glutamate decarboxylase: GAD2, GAD1.
Mercaptopyruvate <=> L-Cysteine. L-Cysteine + 2-Oxoglutarate <=> Mercaptopyruvate + Glutamate (R00896, EC 2.6.1.1). Catalysed by aspartate aminotransferase, cytoplasmic: GOT1; aspartate aminotransferase, mitochondrial: GOT2.
Phosphoenolpyruvate <=> Pyruvate. Nucleoside triphosphate + Pyruvate <=> NDP + Phosphoenolpyruvate (R02320, EC 2.7.1.40). Catalysed by pyruvate kinase: PKM.
Oxaloacetate <=> L-Aspartate. L-Aspartate + H2O + Oxygen <=> Oxaloacetate + Ammonia + Hydrogen peroxide (R00357, EC 1.4.3.2). Catalysed by L-amino-acid oxidase: IL4I1.
2-Oxoglutarate <=> Succinyl-CoA. 2-Oxoglutarate + CoA + NAD+ <=> Succinyl-CoA + CO2 + NADH + H+ (R08549, EC 1.2.1.105). Catalysed by 2-oxoglutarate dehydrogenase E1 component: OGDHL, OGDH; dihydrolipoyl dehydrogenase: DLD; 2-oxoglutarate dehydrogenase E2 component (dihydrolipoamide succinyltransferase): DLST.
D-Glutamate <=> D-Glutamine. D-Glutamine + H2O <=> D-Glutamate + Ammonia (R01579, EC 3.5.1.2). Catalysed by glutaminase: GLS.
D-Glutamate <=> 5-Oxo-D-proline. D-Glutamate <=> 5-Oxo-D-proline + H2O (R01583, EC 4.2.1.48). Catalysed by D-glutamate cyclase: DGLUCY (142410604).
trans,trans-Farnesyl diphosphate <=> Squalene. 2 trans,trans-Farnesyl diphosphate + NADPH + H+ <=> Squalene + 2 Diphosphate + NADP+ (R06223, EC 2.5.1.21). Catalysed by farnesyl-diphosphate farnesyltransferase: FDFT1.
Lanosterol <=> 4,4-Dimethyl-5alpha-cholesta-8,14,24-trien-3beta-ol. Lanosterol + 6 Reduced ferredoxin + 6 H+ + 3 Oxygen <=> 4,4-Dimethyl-5alpha-cholesta-8,14,24-trien-3beta-ol + Formate + 6 Oxidized ferredoxin + 4 H2O (R12323, EC 1.14.15.36). Catalysed by sterol 14alpha-demethylase: CYP51A1.
Zymosterol <=> 5alpha-Cholesta-7,24-dien-3beta-ol (R04804, EC 5.3.3.5). Catalysed by cholestenol Delta-isomerase: EBP.
Desmosterol <=> Cholesterol. Cholesterol + NADP+ <=> Desmosterol + H+ + NADPH (R01457, EC 1.3.1.72). Catalysed by Delta24-sterol reductase: DHCR24.
7-Dehydrodesmosterol <=> 7-Dehydrocholesterol. 7-Dehydrodesmosterol + NADPH + H+ <=> 7-Dehydrocholesterol + NADP+ (R07507, EC 1.3.1.72). Catalysed by Delta24-sterol reductase: DHCR24.
Lathosterol <=> 5alpha-Cholesta-7,24-dien-3beta-ol. Lathosterol + NADP+ <=> 5alpha-Cholesta-7,24-dien-3beta-ol + NADPH + H+ (R05703, EC 1.3.1.72). Catalysed by Delta24-sterol reductase: DHCR24.
2-Methylpropanoyl-CoA <=> 2-Methylprop-2-enoyl-CoA. 2-Methylpropanoyl-CoA + Acceptor <=> 2-Methylprop-2-enoyl-CoA + Reduced acceptor (R02661, EC 1.3.8.1, 1.3.8.5, 1.3.8.7). Catalysed by butyryl-CoA dehydrogenase: ACADS; acyl-CoA dehydrogenase: 142404092, ACADM; short-chain 2-methylacyl-CoA dehydrogenase: ACADSB.
2-Methylprop-2-enoyl-CoA <=> (S)-3-Hydroxyisobutyryl-CoA. 2-Methylprop-2-enoyl-CoA + H2O <=> (S)-3-Hydroxyisobutyryl-CoA (R04224, EC 4.2.1.17). Catalysed by enoyl-CoA hydratase: ECHS1; enoyl-CoA hydratase / 3-hydroxyacyl-CoA dehydrogenase / 3,2-trans-enoyl-CoA isomerase: EHHADH; enoyl-CoA hydratase / long-chain 3-hydroxyacyl-CoA dehydrogenase: HADHA.
(S)-3-Hydroxyisobutyryl-CoA <=> (S)-3-Hydroxyisobutyrate. (S)-3-Hydroxyisobutyryl-CoA + H2O <=> CoA + (S)-3-Hydroxyisobutyrate (R05064, EC 3.1.2.4). Catalysed by 3-hydroxyisobutyryl-CoA hydrolase: HIBCH.
(S)-3-Hydroxyisobutyrate <=> (S)-Methylmalonate semialdehyde. (S)-3-Hydroxyisobutyrate + NAD+ <=> (S)-Methylmalonate semialdehyde + NADH + H+ (R05066, EC 1.1.1.31). Catalysed by 3-hydroxyisobutyrate dehydrogenase: HIBADH (142405518).
(S)-Methylmalonate semialdehyde <=> Propanoyl-CoA. (S)-Methylmalonate semialdehyde + CoA + NAD+ <=> Propanoyl-CoA + CO2 + NADH + H+ (R00935, EC 1.2.1.27). Catalysed by malonate-semialdehyde dehydrogenase (acetylating) / methylmalonate-semialdehyde dehydrogenase: ALDH6A1.
(S)-Methylmalonate semialdehyde <=> Methylmalonate. (S)-Methylmalonate semialdehyde + NAD+ + H2O <=> Methylmalonate + NADH + H+ (R03869, EC 1.2.1.3). Catalysed by aldehyde dehydrogenase (NAD+): ALDH16A1, ALDH2, 142417284; aldehyde dehydrogenase family 9 member A1: ALDH9A1; aldehyde dehydrogenase family 7 member A1: ALDH7A1.
(S)-Methylmalonate semialdehyde <=> Methylmalonate. Methylmalonate + Hydrogen peroxide <=> (S)-Methylmalonate semialdehyde + Oxygen + H2O (R03871, EC 1.2.3.1). Catalysed by aldehyde oxidase: AOX1.
(S)-Methylmalonate semialdehyde <=> L-3-Aminoisobutanoate. L-3-Aminoisobutanoate + 2-Oxoglutarate <=> (S)-Methylmalonate semialdehyde + L-Glutamate (R04188, EC 2.6.1.22). Catalysed by 4-aminobutyrate aminotransferase / (S)-3-amino-2-methylpropionate transaminase: ABAT.
2-Methylpropanoyl-CoA <=> [Dihydrolipoyllysine-residue (2-methylpropanoyl)transferase] S-(2-methylpropanoyl)dihydrolipoyllysine. 2-Methylpropanoyl-CoA + Enzyme N6-(dihydrolipoyl)lysine <=> CoA + [Dihydrolipoyllysine-residue (2-methylpropanoyl)transferase] S-(2-methylpropanoyl)dihydrolipoyllysine (R02662, EC 2.3.1.168). Catalysed by 2-oxoisovalerate dehydrogenase E2 component (dihydrolipoyl transacylase): DBT.
(9Z,12Z,15Z)-Octadecatrienoic acid <=> Phosphatidylcholine. Phosphatidylcholine + H2O <=> 1-Acyl-sn-glycero-3-phosphocholine + (9Z,12Z,15Z)-Octadecatrienoic acid (R07859, EC 3.1.1.4). Catalysed by secretory phospholipase A2: 142404799, PLA2G12A (142409354), PLA2G12B (142410966), PLA2G10 (142416242), PLA2G3 (142416467), PLA2G1B (142416629), PROCA1 (142417258), 142418460, 142418461, 142418462, 142418688; phospholipase B1, membrane-associated: PLB1 (142407564); cytosolic phospholipase A2: PLA2G4F (142409733), 142409868; calcium-independent phospholipase A2: PLA2G6 (142409388).
Phosphatidylcholine <=> Phosphatidate. Phosphatidylcholine + H2O <=> Phosphatidate + Choline (R01310, EC 3.1.4.4). Catalysed by phospholipase D1/2: PLD1 (142412152); phospholipase D3/4: PLD3 (142403762), PLD4 (142409798).
Phosphatidylcholine <=> Phosphatidylserine. Phosphatidylcholine + L-Serine <=> Phosphatidylserine + Choline (R07377). Catalysed by phosphatidylserine synthase 1: PTDSS1 (142406292).
L-Phenylalanine <=> Phenylpyruvate. L-Phenylalanine + H2O + Oxygen <=> Phenylpyruvate + Ammonia + Hydrogen peroxide (R00689, EC 1.4.3.2). Catalysed by L-amino-acid oxidase: IL4I1.
Phenylacetic acid <=> Phenylacetaldehyde. Phenylacetaldehyde + NAD+ + H2O <=> Phenylacetic acid + NADH + H+ (R02536, EC 1.2.1.5). Catalysed by aldehyde dehydrogenase (NAD(P)+): 142409997.
Phenylacetic acid <=> Phenylacetaldehyde. Phenylacetaldehyde + NADP+ + H2O <=> Phenylacetic acid + NADPH + H+ (R02537, EC 1.2.1.5). Catalysed by aldehyde dehydrogenase (NAD(P)+): 142409997.
3-Fumarylpyruvate <=> Fumarate + Pyruvate. 3-Fumarylpyruvate + H2O <=> Fumarate + Pyruvate (R01085, EC 3.7.1.5). Catalysed by acylpyruvate hydrolase: FAHD1 (142415874).
Gentisate aldehyde <=> 2,5-Dihydroxybenzoate. 2,5-Dihydroxybenzoate + Hydrogen peroxide <=> Gentisate aldehyde + Oxygen + H2O (R02657, EC 1.2.3.1). Catalysed by aldehyde oxidase: AOX1.
L-Phenylalanine <=> Phenethylamine. L-Phenylalanine <=> Phenethylamine + CO2 (R00699, EC 4.1.1.28). Catalysed by aromatic-L-amino-acid/L-tryptophan decarboxylase: DDC.
L-Phenylalanine <=> L-Tyrosine. Tetrahydrobiopterin + L-Phenylalanine + Oxygen <=> Dihydrobiopterin + L-Tyrosine + H2O (R01795, EC 1.14.16.1). Catalysed by phenylalanine-4-hydroxylase: PAH (142404701).
L-Tyrosine + 3,4-Dihydroxy-L-phenylalanine <=> Dopaquinone. 3,4-Dihydroxy-L-phenylalanine + L-Tyrosine + Oxygen <=> Dopaquinone + 3,4-Dihydroxy-L-phenylalanine + H2O (R02078, EC 1.14.18.1). Catalysed by tyrosinase: TYR.
4-Hydroxyphenylacetaldehyde <=> 4-Hydroxyphenylacetate. 4-Hydroxyphenylacetaldehyde + NAD+ + H2O <=> 4-Hydroxyphenylacetate + NADH + H+ (R02695, EC 1.2.1.5). Catalysed by aldehyde dehydrogenase (NAD(P)+): 142409997.
4-Hydroxyphenylacetaldehyde <=> 4-Hydroxyphenylacetate. 4-Hydroxyphenylacetaldehyde + NADP+ + H2O <=> 4-Hydroxyphenylacetate + NADPH + H+ (R02697, EC 1.2.1.5). Catalysed by aldehyde dehydrogenase (NAD(P)+): 142409997.
Mandelonitrile <=> Prunasin. Prunasin + H2O <=> Mandelonitrile + D-Glucose (R02558, EC 3.2.1.21). Catalysed by beta-glucosidase: 142419541; beta-glucosidase: 142409214.
Prunasin <=> Amygdalin. Prunasin + D-Glucose <=> Amygdalin + H2O (R02985, EC 3.2.1.21). Catalysed by beta-glucosidase: 142419541; beta-glucosidase: 142409214.
Quercetin <=> Isoquercitrin. Isoquercitrin + H2O <=> Quercetin + beta-D-Glucose (R13065, EC 3.2.1.21). Catalysed by beta-glucosidase: 142419541; beta-glucosidase: 142409214.
4-Coumaryl alcohol <=> p-Hydroxyphenyl lignin (R04007, EC 1.11.1.7). Catalysed by peroxiredoxin 6: PRDX6 (142412576).
Coniferyl alcohol <=> Guaiacyl lignin (R02596, EC 1.11.1.7). Catalysed by peroxiredoxin 6: PRDX6.
Sinapyl alcohol <=> Syringyl lignin (R03919, EC 1.11.1.7). Catalysed by peroxiredoxin 6: PRDX6.
cis-Aconitate <=> Itaconate. cis-Aconitate <=> Itaconate + CO2 (R02243, EC 4.1.1.6). Catalysed by aconitate decarboxylase: ACOD1 (142404975), 142415252.
Citrate <=> beta-Citryl-L-glutamate. ATP + Citrate + L-Glutamate <=> ADP + Orthophosphate + beta-Citryl-L-glutamate (R10677, EC 6.3.1.17). Catalysed by beta-citrylglutamate/N-acetylaspartylglutamate synthase: RIMKLB (142413336).
3-Phospho-D-glyceroyl phosphate <=> 2,3-Bisphospho-D-glycerate (R01662, EC 5.4.2.4). Catalysed by bisphosphoglycerate/phosphoglycerate mutase: BPGM.
2,3-Bisphospho-D-glycerate <=> 3-Phospho-D-glycerate. 2,3-Bisphospho-D-glycerate + Protein histidine <=> 3-Phospho-D-glycerate + Protein N(tau)-phospho-L-histidine (R01516, EC 5.4.2.11). Catalysed by bisphosphoglycerate/phosphoglycerate mutase: BPGM.
2,3-Bisphospho-D-glycerate <=> 2-Phospho-D-glycerate. 2,3-Bisphospho-D-glycerate + H2O <=> 2-Phospho-D-glycerate + Orthophosphate (R09532, EC 3.1.3.80). Catalysed by multiple inositol-polyphosphate phosphatase / 2,3-bisphosphoglycerate 3-phosphatase: MINPP1 (142411483).
D-Ribulose 5-phosphate <=> D-Ribulose. ATP + D-Ribulose <=> ADP + D-Ribulose 5-phosphate (R01526, EC 2.7.1.47). Catalysed by D-ribulokinase: FGGY (142412920).
GTP <=> GMP. GTP + H2O <=> GMP + Diphosphate (R00426, EC 3.6.1.9). Catalysed by ectonucleotide pyrophosphatase/phosphodiesterase family member 1/3: ENPP3, ENPP1.
GMP <=> GDP. GDP + H2O <=> GMP + Orthophosphate (R00328, EC 3.6.1.5, 3.6.1.6). Catalysed by apyrase: ENTPD3, ENTPD1, ENTPD8, 142418224, 142418272; ectonucleoside triphosphate diphosphohydrolase 5/6: ENTPD6 (142407311), ENTPD5 (142410516); soluble calcium-activated nucleotidase 1: CANT1 (142417793); ectonucleoside triphosphate diphosphohydrolase 4: ENTPD4 (142420033).
GDP <=> GTP. GTP + H2O <=> GDP + Orthophosphate (R00335, EC 3.6.1.5). Catalysed by apyrase: ENTPD3, ENTPD1, ENTPD8, 142418224, 142418272.
Guanosine 3'-diphosphate 5'-triphosphate <=> Guanosine 3',5'-bis(diphosphate). Guanosine 3'-diphosphate 5'-triphosphate + H2O <=> Guanosine 3',5'-bis(diphosphate) + Orthophosphate (R03409, EC 3.6.1.11). Catalysed by exopolyphosphatase: PRUNE1 (142420922).
GDP <=> GTP. GTP + Pyruvate <=> GDP + Phosphoenolpyruvate (R00430, EC 2.7.1.40). Catalysed by pyruvate kinase: PKM.
GTP <=> 3',5'-Cyclic GMP. GTP <=> 3',5'-Cyclic GMP + Diphosphate (R00434, EC 4.6.1.1, 4.6.1.2). Catalysed by adenylate cyclase 1: ADCY1 (142405736); adenylate cyclase 2: ADCY2 (142405904); adenylate cyclase 3: ADCY3 (142407916); adenylate cyclase 5: ADCY5 (142414635); adenylate cyclase 6: ADCY6 (142421142); adenylate cyclase 7: ADCY7 (142413926); adenylate cyclase 8: ADCY8 (142406414); adenylate cyclase 9: ADCY9 (142416016); adenylate cyclase 10: 142418826, 142418828, 142418831; guanylate cyclase soluble subunit alpha: GUCY1A2 (142404338), GUCY1A1 (142408673); guanylate cyclase soluble subunit beta: GUCY1B1 (142409183), 142412322; heat-stable enterotoxin receptor: GUCY2C (142408557); guanylate cyclase 2D/E: 142403311; atrial natriuretic peptide receptor 1: NPR1 (142420837); atrial natriuretic peptide receptor 2: 142402810, NPR2 (142421886).
3',5'-Cyclic GMP <=> GMP. 3',5'-Cyclic GMP + H2O <=> GMP (R01234, EC 3.1.4.17, 3.1.4.35). Catalysed by cGMP-inhibited 3',5'-cyclic phosphodiesterase B: PDE3B (142410175); dual 3',5'-cyclic-AMP and -GMP phosphodiesterase 11: PDE11A (142414406); calcium/calmodulin-dependent 3',5'-cyclic nucleotide phosphodiesterase: 142405690, PDE1A (142414859), PDE1B (142420980); rod cGMP-specific 3',5'-cyclic phosphodiesterase subunit beta: PDE6B (142421798); cone cGMP-specific 3',5'-cyclic phosphodiesterase subunit alpha': PDE6C (142411246); retinal rod rhodopsin-sensitive cGMP 3',5'-cyclic phosphodiesterase subunit delta: PDE6D (142412224); retinal rod rhodopsin-sensitive cGMP 3',5'-cyclic phosphodiesterase subunit gamma: PDE6G (142417855); retinal cone rhodopsin-sensitive cGMP 3',5'-cyclic phosphodiesterase subunit gamma: PDE6H (142404654); high affinity cGMP-specific 3',5'-cyclic phosphodiesterase 9: PDE9A (142404868); cGMP-specific 3',5'-cyclic phosphodiesterase: PDE5A (142409522); cGMP-dependent 3',5'-cyclic phosphodiesterase: PDE2A (142409517); cAMP and cAMP-inhibited cGMP 3',5'-cyclic phosphodiesterase 10: PDE10A (142408508); cGMP-inhibited 3',5'-cyclic phosphodiesterase A: PDE3A (142411616).
Guanine <=> GMP. GMP + Diphosphate <=> Guanine + 5-Phospho-alpha-D-ribose 1-diphosphate (R01229, EC 2.4.2.8). Catalysed by hypoxanthine phosphoribosyltransferase: 142414025, HPRT1 (142414959).
Xanthine <=> Xanthosine 5'-phosphate. Xanthosine 5'-phosphate + Diphosphate <=> Xanthine + 5-Phospho-alpha-D-ribose 1-diphosphate (R02142, EC 2.4.2.8). Catalysed by hypoxanthine phosphoribosyltransferase: 142414025, HPRT1.
Xanthosine 5'-phosphate <=> Xanthosine. Xanthosine 5'-phosphate + H2O <=> Xanthosine + Orthophosphate (R02719, EC 3.1.3.5). Catalysed by 5'-nucleotidase: NT5C1B, 142410223, NT5C2, NT5M, NT5C, NT5C1A, 142420101; 5'-nucleotidase: NT5E.
Xanthosine <=> Xanthine. Xanthosine + Orthophosphate <=> Xanthine + alpha-D-Ribose 1-phosphate (R02297, EC 2.4.2.1). Catalysed by purine-nucleoside phosphorylase: PNP.
1,7-Dimethylxanthine <=> 1,7-Dimethyluric acid. 1,7-Dimethylxanthine + Oxygen + H2O <=> 1,7-Dimethyluric acid + Hydrogen peroxide (R07977, EC 1.17.3.2). Catalysed by xanthine dehydrogenase/oxidase: XDH.
dGTP <=> dGMP. dGTP + H2O <=> dGMP + Diphosphate (R01855, EC 3.6.1.-). Catalysed by XTP/dITP diphosphohydrolase: ITPA (142412565).
Deoxyguanosine <=> dGMP. ATP + Deoxyguanosine <=> ADP + dGMP (R01967, EC 2.7.1.113). Catalysed by deoxycitidine/deoxyadenosine/deoxyguanosine kinase: DCK (142409595), 142413342; deoxyguanosine kinase: DGUOK (142420099).
Deoxyguanosine <=> dGMP. dGMP + H2O <=> Deoxyguanosine + Orthophosphate (R01968, EC 3.1.3.5, 3.1.3.89). Catalysed by 5'-nucleotidase: NT5C1B, 142410223, NT5C2, NT5M, NT5C, NT5C1A, 142420101; 5'-deoxynucleotidase: HDDC2 (142408320); 5'-nucleotidase: NT5E.
Deoxyguanosine <=> Guanine. Deoxyguanosine + Orthophosphate <=> Guanine + 2-Deoxy-D-ribose 1-phosphate (R01969, EC 2.4.2.1). Catalysed by purine-nucleoside phosphorylase: PNP.
Dihydrofolate <=> Folate. Dihydrofolate + NAD+ <=> Folate + NADH + H+ (R02235, EC 1.5.1.3). Catalysed by dihydrofolate reductase: DHFR.
Folate <=> Tetrahydrofolate. Tetrahydrofolate + 2 NAD+ <=> Folate + 2 NADH + 2 H+ (R00937, EC 1.5.1.3). Catalysed by dihydrofolate reductase: DHFR.
Tetrahydrofolate <=> 10-Formyltetrahydrofolate. 10-Formyltetrahydrofolate + NADP+ + H2O <=> Tetrahydrofolate + CO2 + NADPH + H+ (R00941, EC 1.5.1.6). Catalysed by formyltetrahydrofolate dehydrogenase: ALDH1L2 (142410209).
5,10-Methylenetetrahydrofolate <=> 5-Methyltetrahydrofolate. 5-Methyltetrahydrofolate + NADP+ <=> 5,10-Methylenetetrahydrofolate + NADPH + H+ (R01224, EC 1.5.1.53). Catalysed by methylenetetrahydrofolate reductase (NADPH): MTHFR (142418620).
Tetrahydrofolate <=> Folinic acid. Folinic acid + L-Glutamate <=> Tetrahydrofolate + N-Formyl-L-glutamate (R03189, EC 2.1.2.5). Catalysed by glutamate formiminotransferase / formiminotetrahydrofolate cyclodeaminase: FTCD.
Folinic acid <=> 5,10-Methenyltetrahydrofolate. ATP + Folinic acid + H+ <=> ADP + Orthophosphate + 5,10-Methenyltetrahydrofolate (R02301, EC 6.3.3.2). Catalysed by 5-formyltetrahydrofolate cyclo-ligase: MTHFS (142411768).
5,10-Methenyltetrahydrofolate <=> 5-Formiminotetrahydrofolate. 5-Formiminotetrahydrofolate + H+ <=> 5,10-Methenyltetrahydrofolate + Ammonia (R02302, EC 4.3.1.4). Catalysed by glutamate formiminotransferase / formiminotetrahydrofolate cyclodeaminase: FTCD.
Tetrahydrofolate <=> 10-Formyltetrahydrofolate. L-Methionyl-tRNA + 10-Formyltetrahydrofolate <=> Tetrahydrofolate + N-Formylmethionyl-tRNA (R03940, EC 2.1.2.9). Catalysed by methionyl-tRNA formyltransferase: MTFMT (142411823).
Tetrahydrofolate <=> 5,10-Methenyltetrahydrofolate. 5'-Phosphoribosylglycinamide + 5,10-Methenyltetrahydrofolate + H2O <=> 5'-Phosphoribosyl-N-formylglycinamide + Tetrahydrofolate (R04326, EC 2.1.2.2). Catalysed by phosphoribosylamine--glycine ligase / phosphoribosylglycinamide formyltransferase / phosphoribosylformylglycinamidine cyclo-ligase: 142417249, GART.
Folate <=> Tetrahydrofolate. Tetrahydrofolate + 2 NADP+ <=> Folate + 2 NADPH + 2 H+ (R00940, EC 1.5.1.3). Catalysed by dihydrofolate reductase: DHFR.
Dihydrofolate <=> Folate. Dihydrofolate + NADP+ <=> Folate + NADPH + H+ (R02236, EC 1.5.1.3). Catalysed by dihydrofolate reductase: DHFR.
L-Methionine <=> 4-Methylthio-2-oxobutanoic acid. L-Methionine + H2O + Oxygen <=> 4-Methylthio-2-oxobutanoic acid + Ammonia + Hydrogen peroxide (R00648, EC 1.4.3.2). Catalysed by L-amino-acid oxidase: IL4I1.
Thiosulfate <=> Sulfite. Thiosulfate + Cyanide ion <=> Sulfite + Thiocyanate (R01931, EC 2.8.1.1). Catalysed by thiosulfate/3-mercaptopyruvate sulfurtransferase: MPST, 142409593.
ADP <=> AMP. ADP + H2O <=> AMP + Orthophosphate (R00122, EC 3.6.1.5). Catalysed by apyrase: ENTPD3, ENTPD1, ENTPD8, 142418224, 142418272.
AMP <=> Adenosine. ATP + Adenosine <=> ADP + AMP (R00185, EC 2.7.1.20). Catalysed by adenosine kinase: ADK (142411338).
